Nitrogen cycle - Escherichia coli O78:H11:K80 H10407 (ETEC)
KEGG pathway elh01310
Organism: Escherichia coli O78:H11:K80 H10407 (ETEC) (Prokaryotes > Bacteria > Enterobacteria > Escherichia)
Derived from the reference map by orthology, which does not show that the pathway is active here.
Class: Pathway map

This map is essentially the same as map00910 Nitrogen metabolism, but an emphasis here is how chemical compounds are transformed as a biogeochemical cycle and how different microorganisms are involved in specific transformation processes represented by KEGG module M numbers. They include: nitrogen fixation of converting atmospheric nitrogen to ammonia by diazotrophs, such as Rhizobium and Klebsiella, nitrification or oxidation of ammonia to nitrite and nitrate by denitrifying bacteria, such as Nitrosospira, denitrification or reduction of nitrate ultimately to molecular nitrogen by denitrifying bacteria, such as Pseudomonas, dissimilatory nitrate reduction from nitrate to ammonia by many bacteria including Enterobacteria, and annamox or anaerobic ammonium oxidation for conversion of nitrite and ammonium ion directly to molecular nitrogen by certain Planctomycetota. In the nitrogen cycle, eukaryotes are involved only in the energy-consuming assimilatory nitrate reduction. More details of organism groups responsible for each transformation step can be viewed from Taxonomy mapping.

## Dissimilatory nitrate reduction, nitrate => ammonia (module M00530, complete in this genome)
1. Nitrate => Nitrite. Nitrite + Acceptor + H2O <=> Nitrate + Reduced acceptor (R00798, EC 1.7.99.-). Catalysed by nitrate reductase / nitrite oxidoreductase, alpha subunit: ETEC_1331, ETEC_1539; nitrate reductase / nitrite oxidoreductase, beta subunit: ETEC_1332, ETEC_1538; nitrate reductase gamma subunit: ETEC_1334, ETEC_1536; nitrate reductase (cytochrome): ETEC_2340; nitrate reductase (cytochrome), electron transfer subunit: ETEC_2337. Alternatively: Nitrate + Hydroquinone <=> Nitrite + Quinone + H2O (R09497, EC 1.7.5.1). Catalysed by nitrate reductase / nitrite oxidoreductase, alpha subunit: ETEC_1331, ETEC_1539; nitrate reductase / nitrite oxidoreductase, beta subunit: ETEC_1332, ETEC_1538; nitrate reductase gamma subunit: ETEC_1334, ETEC_1536. Alternatively: 2 Ferrocytochrome + Nitrate <=> 2 Ferricytochrome + Nitrite + H2O (R03071, EC 1.9.6.1). Catalysed by nitrate reductase (cytochrome): ETEC_2340.
2. Nitrite => Ammonia. Ammonia + 3 NAD+ + 2 H2O <=> Nitrite + 3 NADH + 3 H+ (R00787, EC 1.7.1.15). Catalysed by nitrite reductase (NADH) large subunit: ETEC_3616; nitrite reductase (NADH) small subunit: ETEC_3617. Alternatively: Ammonia + 2 H2O + 6 Ferricytochrome c <=> Nitrite + 6 Ferrocytochrome c + 6 H+ (R05712, EC 1.7.2.2). Catalysed by nitrite reductase (cytochrome c-552): ETEC_4380.

## Modules complete in this genome
- Dissimilatory nitrate reduction, nitrate => ammonia (M00530)
